One subsystem of SRR9206466.asm1 (Gibbons-Lab/2021_microbiome_course_data), a genome-scale metabolic model of an organism or community that the file does not name: 4 reactions and 3 genes.
The model file names no subsystems; reactions are grouped by the subsystem or pathway that their identifiers have in BiGG, VMH, KEGG or MetaCyc, so a group may be only a fragment of its pathway.

reaction | equation | compartment | EC | gene rule | PMID
Geranylgeranyltranstransferase | Geranylgeranyl diphosphate + Isopentenyl diphosphate → All trans Pentaprenyl diphosphate + Diphosphate | cytosol | 2.5.1.81 | k141_1144_172 or k141_1154_37 | -
Trans pentaprenyltranstransferase | Isopentenyl diphosphate + All trans Pentaprenyl diphosphate → All trans Hexaprenyl diphosphate + Diphosphate | cytosol | 2.5.1.- | k141_1144_172 | -
MECDPDH4E | 2-C-methyl-D-erythritol 2,4-cyclodiphosphate + Reduced ferredoxin + H+ ⇌ Oxidized ferredoxin + 1-hydroxy-2-methyl-2-(E)-butenyl 4-diphosphate + H2O | cytosol | - | k141_1154_46 | -
2C-methyl-D-erythritol 2,4 cyclodiphosphate dehydratase | 2-C-methyl-D-erythritol 2,4-cyclodiphosphate + NADPH → 1-hydroxy-2-methyl-2-(E)-butenyl 4-diphosphate + H2O + NADP+ | cytosol | - | k141_1154_46 | -

Subsystem: Terpenoid backbone biosynthesis